Lysine biosynthesis in Providencia stuartii
Subsystem of 588.252 (emmamglass/ProbioticsAndWomensHealth), a genome-scale metabolic model of Providencia stuartii. It holds 11 reactions and 18 genes.
The model file names no subsystems; reactions are grouped by the subsystem or pathway that their identifiers have in BiGG, VMH, KEGG or MetaCyc, so a group may be only a fragment of its pathway.
Gene identifiers with a prefix, such as dgi:Desgi_0526, appear to be sequence matches in KEGG and can belong to other species.

- 2-Oxoglutarate + L-2-Aminoadipate <-> 2-Oxoadipate + L-Glutamate in the cytosol. 2-Aminoadipic Aminotransferase (EC 2.6.1.39), encoded by dgi:Desgi_0526 or kbs:EPA93_02230 or sti:Sthe_2225 or pasa:BAOM_4979 or pft:JBW_04222.
- 2-Oxoglutarate + N-Succinyl-L-2,6-diaminopimelate <-> N-Succinyl-L-2-amino-6-oxopimelate + L-Glutamate in the cytosol. N-Succinyl-L-2,6-Diaminoheptanedioate:2-Oxoglutarate Amino-Transferase (EC 2.6.1.17), encoded by pvc:G3341_01545.
- H2O + Succinyl-CoA + tetrahydrodipicolinate <-> N-Succinyl-L-2-amino-6-oxopimelate + CoA in the cytosol. Succinyl-Coa:2,3,4,5-Tetrahydropyridine-2,6-Dicarboxylate N-Succinyltransferase (EC 2.3.1.117), encoded by pvc:G3341_15615.
- N-Succinyl-L-2,6-diaminopimelate + H2O <-> LL-2,6-Diaminopimelate + Succinate in the cytosol. N-Succinyl-LL-2,6-diaminoheptanedioate amidohydrolase (EC 3.5.1.18), encoded by pws:A7983_01480 or pvc:G3341_09460.
- LL-2,6-Diaminopimelate <-> meso-2,6-Diaminopimelate in the cytosol. DAPE (EC 5.1.1.7), encoded by pvc:G3341_18240.
- meso-2,6-Diaminopimelate + H2O + NADP <-> L-2-Amino-6-oxopimelate + NADPH + NH3 + H+ in the cytosol. meso-2,6-diaminoheptanedioate:NADP+ oxidoreductase (deaminating) (EC 1.4.1.16), encoded by pvc:G3341_04960.
- UDP-N-acetylmuramoyl-L-alanyl-D-glutamate + ATP + meso-2,6-Diaminopimelate -> UDP-N-acetylmuramoyl-L-alanyl-D-gamma-glutamyl-meso-2-6-diaminopimelate + ADP + Phosphate + H+ in the cytosol. Udp-N-Acetylmuramoyl-L-Alanyl-D-Glutamate:(L)-Meso-2,6-Diaminoheptanedioate Gamma-Ligase (Adp-Forming) (EC 6.3.2.13), encoded by pvc:G3341_05965.
- ATP + Ala-Ala + UDP-N-acetylmuramoyl-L-alanyl-D-gamma-glutamyl-meso-2-6-diaminopimelate <-> UDP-N-acetylmuramoyl-L-alanyl-D-glutamyl-6-carboxy-L-lysyl-D-alanyl- D-alanine + ADP + Phosphate + H+ in the cytosol. UDP-N-acetylmuramoyl-L-alanyl-D-glutamyl-meso-2,6-diaminopimeloyl-D-alanyl-D-alanine synthetase (EC 6.3.2.10, 6.3.2.15), encoded by hmo:HM1_1592 or halk:CUU95_12670 or pvc:G3341_05970 or thu:AC731_011185.
- H+ + meso-2,6-Diaminopimelate -> L-Lysine + CO2 in the cytosol. DAP-decarboxylase (EC 4.1.1.20), encoded by pvc:G3341_04225.
- tetrahydrodipicolinate + NAD <-> Dihydrodipicolinate + NADH + H+ in the cytosol. (S)-2,3,4,5-tetrahydropyridine-2,6-dicarboxylate:NAD(P)+ oxidoreductase (EC 1.3.1.26), encoded by pvc:G3341_03215.
- NADP + tetrahydrodipicolinate <-> NADPH + H+ + Dihydrodipicolinate in the cytosol. (S)-2,3,4,5-tetrahydropyridine-2,6-dicarboxylate:NAD(P)+ oxidoreductase (EC 1.3.1.26), encoded by pvc:G3341_03215.